One subsystem of Lahtvee2016 - Automatically generated model for S. cerevisiae - etoh60_2 (BioModels MODEL1511100007), a genome-scale metabolic model of Saccharomyces cerevisiae: 11 reactions.

1. Dihydroxyacetone kinase 1, EC 2.7.1.29
   ATP + glycerone => ADP + glycerone phosphate  (cytosol)

2. Glycerol-3-phosphate dehydrogenase [NAD+] 1, EC 1.1.1.8
   NADH + glycerone phosphate => NAD(+) + sn-glycerol 3-phosphate  (cytosol)

3. Glycerol-3-phosphate O-acyltransferase 2, EC 2.3.1.15
   sn-glycerol 3-phosphate + acyl CoAs => coenzyme A + acyl-sn-glycerol 3-phosphates  (cytosol)

4. Glycerol-3-phosphate O-acyltransferase 1, EC 2.3.1.15
   coenzyme A + acyl-sn-glycerol 3-phosphates => sn-glycerol 3-phosphate + acyl CoAs  (cytosol)

5. Diacylglycerol O-acyltransferase 1, EC 2.3.1.20
   diglycerides + acyl CoAs => coenzyme A + triglycerides  (cytosol)

6. Lipase 5, EC 3.1.1.3
   H2O + triglycerides => diglycerides + acyl acids  (cytosol)

7. Dihydroxyacetone phosphate acyltransferase 2, EC 2.3.1.42
   glycerone phosphate + acyl CoAs => coenzyme A + acylglycerone phosphates  (cytosol)

8. NADPH-dependent 1-acyldihydroxyacetone phosphate reductase, EC 1.1.1.101
   NADPH + acylglycerone phosphates => NADP(+) + acyl-sn-glycerol 3-phosphates  (cytosol)

9. Dihydroxyacetone phosphate acyltransferase 1, EC 2.3.1.42
   coenzyme A + acylglycerone phosphates => glycerone phosphate + acyl CoAs  (cytosol)

10. Glycerol-3-phosphate dehydrogenase, mitochondrial, EC 1.1.99.5
   FAD [mitochondria] + sn-glycerol 3-phosphate [cytosol] => FADH2 [mitochondria] + glycerone phosphate [cytosol]

11. Glycerol kinase, EC 2.7.1.30
   ATP + glycerol => ADP + sn-glycerol 3-phosphate  (cytosol)

Subsystem: Glycerol metabolism (glycerolipid metabolism)